# Cardiolipin Biosynthesis CL(20:4(5Z,8Z,11Z,14Z)/16:0/22:6(4Z,7Z,10Z,13Z,16Z,19Z)/18:2(9Z,12Z)) (SMP0682025)

Organism: Rattus norvegicus
Category: Metabolite Pathway / Metabolic

## Description
Cardiolipin (CL) is an important component of the inner mitochondrial membrane where it constitutes about 20% of the total lipid composition. It is essential for the optimal function of numerous enzymes that are involved in mitochondrial energy metabolism (Wikipedia). Cardiolipin biosynthesis occurs mainly in the mitochondria, but there also exists an alternative synthesis route for CDP-diacylglycerol that takes place in the endoplasmic reticulum. This second route may supplement this pathway. All membrane-localized enzymes are coloured dark green in the image. First, dihydroxyacetone phosphate (or glycerone phosphate) from glycolysis is used by the cytosolic enzyme glycerol-3-phosphate dehydrogenase [NAD(+)] to synthesize sn-glycerol 3-phosphate. Second, the mitochondrial outer membrane enzyme glycerol-3-phosphate acyltransferase esterifies an acyl-group to the sn-1 position of sn-glycerol 3-phosphate to form 1-acyl-sn-glycerol 3-phosphate (lysophosphatidic acid or LPA). Third, the enzyme 1-acyl-sn-glycerol-3-phosphate acyltransferase converts LPA into phosphatidic acid (PA or 1,2-diacyl-sn-glycerol 3-phosphate) by esterifying an acyl-group to the sn-2 position of the glycerol backbone. PA is then transferred to the inner mitochondrial membrane to continue cardiolipin synthesis. Fourth, magnesium-dependent phosphatidate cytidylyltransferase catalyzes the conversion of PA into CDP-diacylglycerol. Fifth, CDP-diacylglycerol--glycerol-3-phosphate 3-phosphatidyltransferase synthesizes phosphatidylglycerophosphate (PGP). Sixth, phosphatidylglycerophosphatase and protein-tyrosine phosphatase dephosphorylates PGP to form phosphatidylglycerol (PG). Last, cardiolipin synthase catalyzes the synthesis of cardiolipin by transferring a phosphatidyl group from a second CDP-diacylglycerol to PG. It requires a divalent metal cation cofactor.

## References
PMID 15057822, PMID 22673903, PMID 15489334, PMID 15632090